Lactobacillus plantarum strain RI-165 (Tjmoutinho/Lactobacillus): Pyrimidine metabolism
Organism: Lactiplantibacillus plantarum
43 reactions and 40 genes.
The model file names no subsystems; reactions are grouped by the subsystem or pathway that their identifiers have in BiGG, VMH, KEGG or MetaCyc, so a group may be only a fragment of its pathway.

reaction | equation | compartment | EC | gene rule | PMID
rxn00364_c: ATP:CMP phosphotransferase | ATP + CMP + H+ <=> ADP + CDP | cytosol | 2.7.4.14, 2.7.4.25 | 1590_._357_._peg_._2566 | -
rxn06076_c: 2'-Deoxycytidine diphosphate:oxidized-thioredoxin 2'-oxidoreductase | CDP + trdrd => H2O + dCDP + trdox | cytosol | 1.17.4.1 | 1590_._357_._peg_._2254 and 1590_._357_._peg_._2255 and 1590_._357_._peg_._2818 | -
rxn01673_c: ATP:dCDP phosphotransferase | ATP + dCDP <=> ADP + dCTP | cytosol | 2.7.4.6 | 1590_._357_._peg_._588 | -
rxn01219_c: ATP:dCMP phosphotransferase | ATP + H+ + dCMP <=> ADP + dCDP | cytosol | 2.7.4.14, 2.7.4.25 | 1590_._357_._peg_._2566 | -
rxn05289_c: NADPH:oxidized-thioredoxin oxidoreductase | NADPH + H+ + trdox <=> NADP + trdrd | cytosol | 1.6.4.5, 1.8.1.9 | 1590_._357_._peg_._1546 or 1590_._357_._peg_._2123 | -
rxn05235_c: 2'-Deoxyuridine 5'-triphosphate:oxydized-thioredoxin 2'-oxidoreductase | CTP + trdrd => H2O + dCTP + trdox | cytosol | 1.17.4.2 | 1590_._357_._peg_._2371 | -
rxn05236_c: 2'-Deoxyuridine 5'-triphosphate:oxydized-thioredoxin 2'-oxidoreductase | UTP + trdrd => H2O + dUTP + trdox | cytosol | 1.17.4.2 | 1590_._357_._peg_._2371 | -
rxn01678_c: ATP:dUDP phosphotransferase | ATP + dUDP <=> ADP + dUTP | cytosol | 2.7.4.6 | 1590_._357_._peg_._588 | -
rxn01519_c: dUTP nucleotidohydrolase | H2O + dUTP => PPi + 2 H+ + dUMP | cytosol | 3.6.1.19, 3.6.1.23 | 1590_._357_._peg_._2231 or 1590_._357_._peg_._1403 | -
rxn01518_c: ATP:deoxyuridine 5'-phosphotransferase | ATP + Deoxyuridine <=> ADP + H+ + dUMP | cytosol | 2.7.1.21 | 1590_._357_._peg_._1316 | -
rxn01517_c: ATP:dUMP phosphotransferase | ATP + H+ + dUMP <=> ADP + dUDP | cytosol | 2.7.4.4, 2.7.4.9 | 1590_._357_._peg_._2475 | -
rxn01520_c: 5,10-Methylenetetrahydrofolate:dUMP C-methyltransferase | 5-10-Methylenetetrahydrofolate + dUMP => dTMP + Dihydrofolate | cytosol | 2.1.1.45 | 1590_._357_._peg_._2555 | -
rxn01143_c: ATP:thymidine 5'-phosphotransferase | ATP + Thymidine <=> ADP + H+ + dTMP | cytosol | 2.7.1.21 | 1590_._357_._peg_._1316 | -
rxn01513_c: ATP:dTMP phosphotransferase | ATP + H+ + dTMP <=> ADP + dTDP | cytosol | 2.7.4.12, 2.7.4.13, 2.7.4.9 | 1590_._357_._peg_._2264 | -
rxn01512_c: ATP:dTDP phosphotransferase | ATP + dTDP <=> ADP + TTP | cytosol | 2.7.4.6 | 1590_._357_._peg_._588 | -
rxn06075_c: 2'-Deoxyuridine 5'-diphosphate:oxidized-thioredoxin 2'-oxidoreductase | UDP + trdrd => H2O + dUDP + trdox | cytosol | 1.17.4.1 | 1590_._357_._peg_._2254 and 1590_._357_._peg_._2255 and 1590_._357_._peg_._2818 | -
rxn00409_c: ATP:CDP phosphotransferase | ATP + CDP <=> ADP + CTP | cytosol | 2.7.4.6 | 1590_._357_._peg_._588 | -
rxn00410_c: UTP:ammonia ligase(ADP-forming) | ATP + NH3 + UTP <=> ADP + Phosphate + CTP + 2 H+ | cytosol | 6.3.4.2 | 1590_._357_._peg_._787 or 1590_._357_._peg_._1961 | -
rxn01217_c: dCMP aminohydrolase | H2O + H+ + dCMP => NH3 + dUMP | cytosol | 3.5.4.12 | 1590_._357_._peg_._11 | -
rxn01362_c: Orotidine-5'-phosphate:diphosphate phospho-alpha-D-ribosyl-transferase | PRPP + Orotate => PPi + H+ + Orotidylic acid | cytosol | 2.4.2.10 | 1590_._357_._peg_._2837 or 1590_._357_._peg_._3053 | -
rxn00710_c: orotidine-5'-phosphate carboxy-lyase (UMP-forming) | H+ + Orotidylic acid => CO2 + UMP | cytosol | 4.1.1.23 | 1590_._357_._peg_._2838 | -
rxn00713_c: GTP:uridine 5'-phosphotransferase | GTP + Uridine <=> GDP + H+ + UMP | cytosol | 2.7.1.48 | 1590_._357_._peg_._1115 | -
rxn00119_c: ATP:UMP phosphotransferase | ATP + H+ + UMP <=> ADP + UDP | cytosol | 2.7.4.14, 2.7.4.22, 2.7.4.4 | 1590_._357_._peg_._346 or 1590_._357_._peg_._2475 | -
rxn00709_c: ATP:uridine 5'-phosphotransferase | ATP + Uridine <=> ADP + H+ + UMP | cytosol | 2.7.1.48 | 1590_._357_._peg_._1115 | -
rxn00715_c: ITP:uridine 5'-phosphotransferase | ITP + Uridine <=> H+ + IDP + UMP | cytosol | 2.7.1.48 | 1590_._357_._peg_._1115 | -
rxn00707_c: ITP:cytidine 5'-phosphotransferase | ITP + Cytidine <=> CMP + H+ + IDP | cytosol | 2.7.1.48 | 1590_._357_._peg_._2566 | -
rxn01465_c: (S)-Dihydroorotate amidohydrolase | H2O + S-Dihydroorotate <=> H+ + N-Carbamoyl-L-aspartate | cytosol | 3.5.2.3 | 1590_._357_._peg_._2842 | -
rxn00369_c: GTP:cytidine 5'-phosphotransferase | GTP + Cytidine <=> GDP + CMP + H+ | cytosol | 2.7.1.-, 2.7.1.48 | 1590_._357_._peg_._1115 | -
rxn02762_c: 2',3'-Cyclic CMP 3'-nucleotidohydrolase | H2O + 2',3'-Cyclic CMP => H+ + 3'-CMP | cytosol | 3.1.4.16 | 1590_._357_._peg_._1409 | -
rxn00719_c: 5,6-Dihydrouracil:NAD+ oxidoreductase | NAD + Hydrouracil <=> NADH + H+ + Uracil | cytosol | 1.3.1.1 | 1590_._357_._peg_._157 | -
rxn00776_c: uracil hydro-lyase (adding D-ribose 5-phosphate;pseudouridine-5'-phosphate-forming) | Uracil + ribose-5-phosphate => H2O + Pseudouridine 5'-phosphate | cytosol | 3.2.-.-, 4.2.1.70 | 1590_._357_._peg_._1657 and 1590_._357_._peg_._2571 and 1590_._357_._peg_._2690 | -
rxn00711_c: UMP:diphosphate phospho-alpha-D-ribosyltransferase | Uracil + PRPP => PPi + H+ + UMP | cytosol | 2.4.2.9 | (1590_._357_._peg_._1658 or 1590_._357_._peg_._2844) and 1590_._357_._peg_._1311 | -
rxn01366_c: Uridine:phosphate alpha-D-ribosyltransferase | Phosphate + Uridine <=> Uracil + Ribose 1-phosphate | cytosol | 2.4.2.2, 2.4.2.3 | 1590_._357_._peg_._491 | -
rxn02522_c: 2',3'-Cyclic UMP 3'-nucleotidohydrolase | H2O + 2',3'-Cyclic UMP => H+ + 3'-UMP | cytosol | 3.1.4.16 | 1590_._357_._peg_._1409 | -
rxn00414_c: hydrogen-carbonate:L-glutamine amido-ligase (ADP-forming, carbamate-phosphorylating) | H2O + 2 ATP + L-Glutamine + H2CO3 => 2 ADP + Phosphate + L-Glutamate + 2 H+ + Carbamoylphosphate | cytosol | 6.3.5.5 | (1590_._357_._peg_._1659 or 1590_._357_._peg_._2841 or 1590_._357_._peg_._759) and (1590_._357_._peg_._1660 or 1590_._357_._peg_._2840 or 1590_._357_._peg_._760) | -
rxn01018_c: Carbamoyl-phosphate:L-aspartate carbamoyltransferase | L-Aspartate + Carbamoylphosphate => Phosphate + H+ + N-Carbamoyl-L-aspartate | cytosol | 2.1.3.2 | 1590_._357_._peg_._2843 | -
rxn00365_c: ATP:cytidine 5'-phosphotransferase | ATP + Cytidine <=> ADP + CMP + H+ | cytosol | 2.7.1.-, 2.7.1.213, 2.7.1.48 | 1590_._357_._peg_._1115 | -
rxn01800_c: Deoxycytidine aminohydrolase | H2O + H+ + Deoxycytidine => NH3 + Deoxyuridine | cytosol | 3.5.4.14, 3.5.4.5 | 1590_._357_._peg_._2487 | -
rxn01368_c: Cytidine aminohydrolase | H2O + H+ + Cytidine => NH3 + Uridine | cytosol | 3.5.4.5 | 1590_._357_._peg_._2487 | -
rxn01027_c: 5,6-Dihydrothymine:NAD+ oxidoreductase | NAD + Dihydrothymine <=> NADH + H+ + Thymine | cytosol | 1.3.1.1 | 1590_._357_._peg_._157 | -
rxn00117_c: ATP:UDP phosphotransferase | ATP + UDP <=> ADP + UTP | cytosol | 2.7.4.6 | 1590_._357_._peg_._588 | -
rxn00412_c: UTP:L-glutamine amido-ligase (ADP-forming) | H2O + ATP + L-Glutamine + UTP => ADP + Phosphate + L-Glutamate + CTP + 2 H+ | cytosol | 6.3.4.2 | 1590_._357_._peg_._787 or 1590_._357_._peg_._1961 | -
rxn00368_c: UTP:cytidine 5'-phosphotransferase | UTP + Cytidine <=> UDP + CMP + H+ | cytosol | 2.7.1.48 | 1590_._357_._peg_._1115 | -